D-galactarate degradation I in an organism or community that the file does not name
Subsystem of Generated from BioCyc Pathway/Genome Database (djinnome/ecol316435-wgscyc), a genome-scale metabolic model of an organism or community that the file does not name. It holds 4 reactions.
The model file names no subsystems; reactions are grouped by the subsystem or pathway that their identifiers have in BiGG, VMH, KEGG or MetaCyc, so a group may be only a fragment of its pathway.

1. D-galactarate hydro-lyase
   D-galactarate: C6H8O8 → 5-dehydro-4-deoxy-D-glucarate: C6H6O7 + H2O: H2O  (CCO-CYTOSOL)

2. 5-Dehydro-4-deoxy-D-glucarate tartronate-semialdehyde-lyase
   5-dehydro-4-deoxy-D-glucarate: C6H6O7 → pyruvate: C3H3O3 + tartronate semialdehyde: C3H3O4  (CCO-CYTOSOL)

3. (R)-Glycerate:NAD+ oxidoreductase
   tartronate semialdehyde: C3H3O4 + NAD(P)H: + H+: H → D-glycerate: C3H5O4 + NAD(P)+:  (CCO-CYTOSOL)

4. glycerate kinase
   D-glycerate: C3H5O4 + ATP: C10H12N5O13P3 → H+: H + 2-phospho-D-glycerate: C3H4O7P + ADP: C10H12N5O10P2  (CCO-CYTOSOL)